W298_S161.asm1 (Gibbons-Lab/2023_cdiff_venturelli): Cell Envelope Biosynthesis
Organism: an organism or community that the file does not name
32 reactions and 23 genes.
The model file names no subsystems; reactions are grouped by the subsystem or pathway that their identifiers have in BiGG, VMH, KEGG or MetaCyc, so a group may be only a fragment of its pathway.

reaction | equation | compartment | EC | gene rule | PMID
ALAALAr: D-alanine-D-alanine ligase (reversible) | 2 D-Alanine + ATP ⇌ ADP + D-Alanyl-D-alanine + H+ + Phosphate | cytosol | 6.3.2.4 | W298_S161_k141_119_93 | -
UGMDDS: UDP-N-acetylmuramoyl-L-alanyl-D-glutamyl-meso-2,6-diaminopimeloyl-D-alanyl-D-alanine synthetase | D-Alanyl-D-alanine + ATP + UDP-N-acetylmuramoyl-L-alanyl-D-gamma-glutamyl-meso-2,6-diaminopimelate → ADP + H+ + Phosphate + UDP-N-acetylmuramoyl-L-alanyl-D-glutamyl-meso-2,6-diaminopimeloyl-D-alanyl-D-alanine | cytosol | 6.3.2.10 | - | -
PAPPT3: Phospho-N-acetylmuramoyl-pentapeptide-transferase (meso-2,6-diaminopimelate) | Undecaprenyl phosphate + UDP-N-acetylmuramoyl-L-alanyl-D-glutamyl-meso-2,6-diaminopimeloyl-D-alanyl-D-alanine → Undecaprenyl-diphospho-N-acetylmuramoyl-L-alanyl-D-glutamyl-meso-2,6-diaminopimeloyl-D-alanyl-D-alanine + UMP | cytosol | 2.7.8.13 | W298_S161_k141_8_66 | -
UAGPT3: UDP-N-acetylglucosamine-N-acetylmuramyl-(pentapeptide)pyrophosphoryl-undecaprenol N-acetylglucosamine transferase | UDP-N-acetyl-D-glucosamine + Undecaprenyl-diphospho-N-acetylmuramoyl-L-alanyl-D-glutamyl-meso-2,6-diaminopimeloyl-D-alanyl-D-alanine → H+ + Undecaprenyl-diphospho-N-acetylmuramoyl-(N-acetylglucosamine)-L-ala-D-glu-meso-2,6-diaminopimeloyl-D-ala-D-ala + UDP | cytosol | 2.4.1.227 | - | -
ETHAAL: Ethanolamine ammonia-lyase | Ethanolamine → Acetaldehyde + Ammonium | cytosol | 4.3.1.7 | W298_S161_k141_57_177 and W298_S161_k141_57_178 | -
FACOAE140: Fatty-acid-CoA thioesterase (tetradecanoate) | H2O + Tetradecanoyl-CoA (n-C14:0CoA) → CoA + H+ + Tetradecanoate (n-C14:0) | cytosol | 3.1.2.2 | - | -
FACOAE160: Fatty-acid-CoA thioesterase (hexadecanoate) | H2O + Palmitoyl-CoA (n-C16:0CoA) → CoA + H+ + Hexadecanoate (n-C16:0) | cytosol | 3.1.2.2, 3.1.2.22 | - | -
FACOAE181: Fatty-acid-CoA thioesterase (octadecenoate) | H2O + Octadecenoyl-CoA (n-C18:1CoA) → CoA + H+ + Octadecenoate (n-C18:1) | cytosol | - | - | -
FACOAL141t2pp: Fatty-acid-CoA ligase (tetradecenoate transport via vectoral Co-A coupling) | ATP [cytosol] + CoA [cytosol] + H+ [periplasm] + Tetradecenoate (n-C14:1) [periplasm] → AMP [cytosol] + H+ [cytosol] + Diphosphate [cytosol] + Tetradecenoyl-CoA (n-C14:1CoA) [cytosol] | several | - | - | -
FACOAE141: Fatty-acid-CoA thioesterase (tetradecenoate) | H2O + Tetradecenoyl-CoA (n-C14:1CoA) → CoA + H+ + Tetradecenoate (n-C14:1) | cytosol | - | - | -
AACPS2: Acyl-[acyl-carrier-protein] synthetase  (n-C14:1) | Acyl carrier protein + ATP + Tetradecenoate (n-C14:1) → AMP + Diphosphate + Cis-tetradec-7-enoyl-[acyl-carrier protein] (n-C14:1) | cytosol | 6.2.1.20 | - | -
FACOAL161t2pp: Fatty-acid-CoA ligase (hexadecenoate transport via vectoral Co-A coupling) | ATP [cytosol] + CoA [cytosol] + H+ [periplasm] + Hexadecenoate (n-C16:1) [periplasm] → AMP [cytosol] + H+ [cytosol] + Hexadecenoyl-CoA (n-C16:1CoA) [cytosol] + Diphosphate [cytosol] | several | - | - | -
FACOAE161: Fatty-acid-CoA thioesterase (hexadecenoate) | H2O + Hexadecenoyl-CoA (n-C16:1CoA) → CoA + H+ + Hexadecenoate (n-C16:1) | cytosol | - | - | -
AACPS4: Acyl-[acyl-carrier-protein] synthetase  (n-C16:1) | Acyl carrier protein + ATP + Hexadecenoate (n-C16:1) → AMP + Cis-hexadec-9-enoyl-[acyl-carrier protein] (n-C16:1) + Diphosphate | cytosol | - | - | -
G1PACT: Glucosamine-1-phosphate N-acetyltransferase | Acetyl-CoA + D-Glucosamine 1-phosphate → N-Acetyl-D-glucosamine 1-phosphate + CoA + H+ | cytosol | 2.3.1.157, 2.3.1.4 | W298_S161_k141_84_102 | -
UAGDP: UDP-N-acetylglucosamine diphosphorylase | N-Acetyl-D-glucosamine 1-phosphate + H+ + UTP → Diphosphate + UDP-N-acetyl-D-glucosamine | cytosol | 2.7.7.23 | W298_S161_k141_84_102 | -
UAGCVT: UDP-N-acetylglucosamine 1-carboxyvinyltransferase | Phosphoenolpyruvate + UDP-N-acetyl-D-glucosamine → Phosphate + UDP-N-acetyl-3-O-(1-carboxyvinyl)-D-glucosamine | cytosol | 2.5.1.7 | W298_S161_k141_97_14 | -
UAPGR: UDP-N-acetylenolpyruvoylglucosamine reductase | H+ + NADPH + UDP-N-acetyl-3-O-(1-carboxyvinyl)-D-glucosamine → NADP+ + UDP-N-acetylmuramate | cytosol | 1.3.1.98 | W298_S161_k141_45_226 | -
UAMAS: UDP-N-acetylmuramoyl-L-alanine synthetase | L-Alanine + ATP + UDP-N-acetylmuramate → ADP + H+ + Phosphate + UDP-N-acetylmuramoyl-L-alanine | cytosol | 6.3.2.8 | W298_S161_k141_84_105 | -
UAMAGS: UDP-N-acetylmuramoyl-L-alanyl-D-glutamate synthetase | ATP + D-Glutamate + UDP-N-acetylmuramoyl-L-alanine → ADP + H+ + Phosphate + UDP-N-acetylmuramoyl-L-alanyl-D-glutamate | cytosol | 6.3.2.9 | W298_S161_k141_8_67 | -
UAAGDS: UDP-N-acetylmuramoyl-L-alanyl-D-glutamyl-meso-2,6-diaminopimelate synthetase | Meso-2,6-Diaminoheptanedioate + ATP + UDP-N-acetylmuramoyl-L-alanyl-D-glutamate → ADP + H+ + Phosphate + UDP-N-acetylmuramoyl-L-alanyl-D-gamma-glutamyl-meso-2,6-diaminopimelate | cytosol | 6.3.2.13 | W298_S161_k141_8_56 | -
GALUi: UTP-glucose-1-phosphate uridylyltransferase (irreversible) | D-Glucose 1-phosphate + H+ + UTP → Diphosphate + UDPglucose | cytosol | 2.7.7.64, 2.7.7.9 | W298_S161_k141_84_75 or W298_S161_k141_8_5 | -
GF6PTA: Glutamine-fructose-6-phosphate transaminase | D-Fructose 6-phosphate + L-Glutamine → D-Glucosamine 6-phosphate + L-Glutamate | cytosol | 2.6.1.16 | W298_S161_k141_119_311 or W298_S161_k141_97_11 | -
PGAMT: Phosphoglucosamine mutase | D-Glucosamine 1-phosphate ⇌ D-Glucosamine 6-phosphate | cytosol | 5.4.2.10 | W298_S161_k141_97_10 | -
GLUR: Glutamate racemase | D-Glutamate ⇌ L-Glutamate | cytosol | 5.1.1.3 | W298_S161_k141_29_222 or W298_S161_k141_53_85 or W298_S161_k141_57_57 or W298_S161_k141_83_29 | -
UDCPDP: Undecaprenyl-diphosphatase | H2O + Undecaprenyl diphosphate → H+ + Phosphate + Undecaprenyl phosphate | cytosol | - | W298_S161_k141_119_171 or W298_S161_k141_29_124 | -
UDCPPtexi: Undecaprenyl phosphate transport (external to cytoplasm) | Undecaprenyl phosphate [extracellular space] → Undecaprenyl phosphate [cytosol] | several | - | - | -
AACPS7: Acyl-[acyl-carrier-protein] synthetase  (n-C12:0) | Acyl carrier protein + ATP + Dodecanoate (n-C12:0) → AMP + Dodecanoyl-ACP (n-C12:0ACP) + Diphosphate | cytosol | 6.2.1. | - | -
AACPS9: Acyl-[acyl-carrier-protein] synthetase  (n-C8:0) | Acyl carrier protein + ATP + Octanoate (n-C8:0) → AMP + Octanoyl-ACP (n-C8:0ACP) + Diphosphate | cytosol | 6.2.1. | - | -
FA80ACPHi: Fatty-acyl-ACP hydrolase | H2O + Octanoyl-ACP (n-C8:0ACP) → Acyl carrier protein + H+ + Octanoate (n-C8:0) | cytosol | 3.1.2.21 | W298_S161_k141_23_76 | -
GDPMNP: GDP-mannose phyrophosphatase | GDP-D-mannose + H2O → GMP + 2 H+ + D-Mannose 1-phosphate | cytosol | 3.6.1.-, 3.6.1.21 | - | -
MAN1PT2: Mannose-1-phosphate guanylyltransferase (GDP) | GDP + H+ + D-Mannose 1-phosphate → GDP-D-mannose + Phosphate | cytosol | 2.7.7.22 | W298_S161_k141_104_8 | -

Genes: W298_S161_k141_119_93, W298_S161_k141_57_177, W298_S161_k141_57_178, W298_S161_k141_23_76, W298_S161_k141_84_102, W298_S161_k141_84_75, W298_S161_k141_8_5, W298_S161_k141_119_311, W298_S161_k141_97_11, W298_S161_k141_29_222, W298_S161_k141_53_85, W298_S161_k141_57_57, W298_S161_k141_83_29, W298_S161_k141_104_8, W298_S161_k141_8_66, W298_S161_k141_97_10, W298_S161_k141_8_56, W298_S161_k141_97_14, W298_S161_k141_8_67, W298_S161_k141_84_105, W298_S161_k141_45_226, W298_S161_k141_119_171, W298_S161_k141_29_124